Methylglyoxal Metabolism in Escherichia coli (genome 562.58144)
Subsystem of BiGGr 562_58144, a genome-scale metabolic model of Escherichia coli (genome 562.58144). It holds 9 reactions and 11 genes.
The model file names no subsystems; reactions are grouped by the subsystem or pathway that their identifiers have in BiGG, VMH, KEGG or MetaCyc, so a group may be only a fragment of its pathway.

reaction | equation | compartment | EC | gene rule | PMID
methylglyoxal synthase | glycerone phosphate(2-) => methylglyoxal + phosphate | cytosol | 4.2.3.3 | MBHGLPMA_01624 | -
lactoylglutathione lyase | glutathionate(1-) + methylglyoxal => (R)-S-lactoylglutathionate(1-) | cytosol | 4.4.1.5 | MBHGLPMA_02369 | -
hydroxyacylglutathione hydrolase | H2O + (R)-S-lactoylglutathionate(1-) => glutathionate(1-) + hydron + (R)-lactate | cytosol | 3.1.2.6 | MBHGLPMA_03624 | -
aldose reductase (methylglyoxal) | hydron + methylglyoxal + NADPH(4-) => hydroxyacetone + NADP(3-) | cytosol | 1.1.1, 1.1.1.- | MBHGLPMA_00716 or MBHGLPMA_03629 or MBHGLPMA_02493 or MBHGLPMA_00725 or MBHGLPMA_03573 | -
L-Lactaldehyde:NADP+ 1-oxidoreductase | hydron + methylglyoxal + NADPH(4-) => (S)-lactaldehyde + NADP(3-) | cytosol | 1.1.1.283, 1.2.1.49 | - | -
D-Lactaldehyde:NAD+ 1-oxidoreductase | hydron + methylglyoxal + NADH(2-) => (R)-lactaldehyde + NAD(1-) | cytosol | 1.1.1.78, 1.1.1.79 | MBHGLPMA_04297 | -
aldose reductase (methylglyoxal) (nadh) | hydron + methylglyoxal + NADH(2-) => hydroxyacetone + NAD(1-) | cytosol | - | GAP | -
glyoxalase III | H2O + methylglyoxal => hydron + (R)-lactate | cytosol | 4.2.1.130 | MBHGLPMA_02679 | -
Aminoacetone:oxygen oxidoreductase(deaminating)(flavin-containing) | ammonioacetone + H2O + dioxygen => hydrogen peroxide + methylglyoxal + ammonium | cytosol | 1.4.3.21, 1.4.3.4, 1.4.3.6 | - | -

Genes: MBHGLPMA_01624, MBHGLPMA_02369, MBHGLPMA_02679, MBHGLPMA_03624, MBHGLPMA_00716, MBHGLPMA_03629, MBHGLPMA_02493, MBHGLPMA_00725, MBHGLPMA_03573, MBHGLPMA_04297, GAP